# Nitrogen metabolism - Flavobacterium psychrophilum JIP02/86
KEGG pathway fps00910
Organism: Flavobacterium psychrophilum JIP02/86 (Prokaryotes > Bacteria > Bacteroidota > Flavobacterium)
Projected from a reference pathway through KEGG orthologs, so not all of it need apply to this organism.
Class: Metabolism > Energy metabolism

The biological process of the nitrogen cycle is a complex interplay among different microorganisms catalyzing different reactions, where nitrogen is found in various oxidation states ranging from +5 in nitrate to -3 in ammonia. The core nitrogen cycle involves four reduction pathways and two oxidation pathways. Nitrogen fixation is the process of reducing atmospheric molecular nitrogen to ammonia, a biologically useful reduced form incorporated into amino acids and other vital compounds. The ability of fixing atmospheric nitrogen by the nitrogenase enzyme complex is present in restricted prokaryotes (diazotrophs). The other reduction pathways are assimilatory nitrate reduction and dissimilatory nitrate reduction both for conversion to ammonia, and denitrification. Denitrification is a respiration in which nitrate or nitrite is reduced as a terminal electron acceptor under low oxygen or anoxic conditions, producing gaseous nitrogen compounds (N2, NO and N2O) to the atmosphere. The two oxidation pathways are nitrification and anaerobic ammonium oxidation (anammox). Nitrification is the oxidation of ammonia (NH3) with oxygen into nitrite followed by the oxidation of nitrite into nitrate. The first step is performed by ammonia-oxidizing microorganisms (e.g., Nitrosomonas and Nitrosococcus) and the second step by nitrite-oxidizing microorganisms (e.g., Nitrobacter). Anammox is a biochemical process of oxidizing ammonium (NH4+) into dinitrogen gas (N2) using nitrite as an electron acceptor. It occurs in the anammoxosome, a membrane bound compartment inside the cytoplasm, of anammox bacteria (e.g., Planctomycetes).

## Reactions
  Ammonia => L-Glutamine. ATP + L-Glutamate + Ammonia <=> ADP + Orthophosphate + L-Glutamine (R00253, EC 6.3.1.2). Catalysed by glutamine synthetase: glnA (FP0545).
  L-Glutamate <=> Ammonia. L-Glutamate + NADP+ + H2O <=> 2-Oxoglutarate + Ammonia + NADPH + H+ (R00248, EC 1.4.1.4). Catalysed by glutamate dehydrogenase (NADP+): gdhA (FP0271).
  CO2 => HCO3-. HCO3- + H+ <=> CO2 + H2O (R10092, EC 4.2.1.1). Catalysed by carbonic anhydrase: cynT (FP2029).
